One subsystem of Oxford Tomato Core Model (corihart/Thesis_code), a genome-scale metabolic model of an organism or community that the file does not name: 20 reactions.

1. ATPPHOSPHORIBOSYLTRANS-RXN:NIL, EC 2.4.2.17
   0.1 aATP + 0.9 ATP + 0.8 PRPP + 0.2 aPRPP => 0.55 PPI + PHOSPHORIBOSYL-ATP + 0.75 PROTON + 0.45 bPPI  (p_00)

2. HISTPRATPHYD-RXN:Phosphoribosyl-ATP pyrophosphatase, EC 3.6.1.31
   PHOSPHORIBOSYL-ATP + WATER => 1.45 PROTON + PHOSPHORIBOSYL-AMP + 0.45 bPPI + 0.55 PPI  (p_00)

3. HISTCYCLOHYD-RXN:Phosphoribosyl-AMP cyclohydrolase, EC 3.5.4.19
   WATER + PHOSPHORIBOSYL-AMP => PHOSPHORIBOSYL-FORMIMINO-AICAR-P  (p_00)

4. PRIBFAICARPISOM-RXN:N-(5'-phospho-D-ribosylformimino)-5-amino-1-(5''-phosphoribosyl)-4- imidazole carboxamide isomerase, EC 5.3.1.16
   PHOSPHORIBOSYL-FORMIMINO-AICAR-P => PHOSPHORIBULOSYL-FORMIMINO-AICAR-P  (p_00)

5. GLUTAMIDOTRANS-RXN:NIL
   GLN + PHOSPHORIBULOSYL-FORMIMINO-AICAR-P => PROTON + GLT + D-ERYTHRO-IMIDAZOLE-GLYCEROL-P + AICAR  (p_00)

6. IMIDPHOSDEHYD-RXN:Imidazoleglycerol-phosphate dehydratase, EC 4.2.1.19
   D-ERYTHRO-IMIDAZOLE-GLYCEROL-P => WATER + IMIDAZOLE-ACETOL-P  (p_00)

7. HISTAMINOTRANS-RXN:Histidinol-phosphate aminotransferase, EC 2.6.1.9
   GLT + IMIDAZOLE-ACETOL-P => 2-KETOGLUTARATE + L-HISTIDINOL-P  (p_00)

8. HISTIDPHOS-RXN:Histidinol-phosphatase, EC 3.1.3.15
   L-HISTIDINOL-P + WATER => Pi + HISTIDINOL  (p_00)

9. HISTOLDEHYD-RXN:Histidinol dehydrogenase, EC 1.1.1.23
   NAD + HISTIDINOL => 1.35 PROTON + NADH + 0.35 HISTIDINAL + 0.65 bHISTIDINAL  (p_00)

10. HISTALDEHYD-RXN:Histidinol dehydrogenase, EC 1.1.1.23
   0.65 bHISTIDINAL + NAD + WATER + 0.35 HISTIDINAL => 1.65 PROTON + NADH + HIS  (p_00)

11. ATPPHOSPHORIBOSYLTRANS-RXN:NIL, EC 2.4.2.17
   0.1 aATP + 0.9 ATP + 0.8 PRPP + 0.2 aPRPP => 0.55 PPI + PHOSPHORIBOSYL-ATP + 0.75 PROTON + 0.45 bPPI  (p_12)

12. HISTPRATPHYD-RXN:Phosphoribosyl-ATP pyrophosphatase, EC 3.6.1.31
   PHOSPHORIBOSYL-ATP + WATER => 1.45 PROTON + PHOSPHORIBOSYL-AMP + 0.45 bPPI + 0.55 PPI  (p_12)

13. HISTCYCLOHYD-RXN:Phosphoribosyl-AMP cyclohydrolase, EC 3.5.4.19
   PHOSPHORIBOSYL-AMP + WATER => PHOSPHORIBOSYL-FORMIMINO-AICAR-P  (p_12)

14. PRIBFAICARPISOM-RXN:N-(5'-phospho-D-ribosylformimino)-5-amino-1-(5''-phosphoribosyl)-4- imidazole carboxamide isomerase, EC 5.3.1.16
   PHOSPHORIBOSYL-FORMIMINO-AICAR-P => PHOSPHORIBULOSYL-FORMIMINO-AICAR-P  (p_12)

15. GLUTAMIDOTRANS-RXN:NIL
   PHOSPHORIBULOSYL-FORMIMINO-AICAR-P + GLN => D-ERYTHRO-IMIDAZOLE-GLYCEROL-P + PROTON + GLT + AICAR  (p_12)

16. IMIDPHOSDEHYD-RXN:Imidazoleglycerol-phosphate dehydratase, EC 4.2.1.19
   D-ERYTHRO-IMIDAZOLE-GLYCEROL-P => WATER + IMIDAZOLE-ACETOL-P  (p_12)

17. HISTAMINOTRANS-RXN:Histidinol-phosphate aminotransferase, EC 2.6.1.9
   IMIDAZOLE-ACETOL-P + GLT => 2-KETOGLUTARATE + L-HISTIDINOL-P  (p_12)

18. HISTIDPHOS-RXN:Histidinol-phosphatase, EC 3.1.3.15
   L-HISTIDINOL-P + WATER => HISTIDINOL + Pi  (p_12)

19. HISTOLDEHYD-RXN:Histidinol dehydrogenase, EC 1.1.1.23
   NAD + HISTIDINOL => 0.35 HISTIDINAL + 0.65 bHISTIDINAL + 1.35 PROTON + NADH  (p_12)

20. HISTALDEHYD-RXN:Histidinol dehydrogenase, EC 1.1.1.23
   0.65 bHISTIDINAL + NAD + WATER + 0.35 HISTIDINAL => 1.65 PROTON + NADH + HIS  (p_12)

Subsystem: histidine biosynthesis